One subsystem of Path2Models BMID000000140686, a genome-scale metabolic model of Arcobacter sp. L: 3 reactions and 2 genes.
The model assigns no subsystems; reactions are grouped by the KEGG pathway of their KEGG reaction, so a group may be only a fragment of its pathway. Arrows are two-way because the pipeline did not curate directions.

1. L-tyrosine:2-oxoglutarate aminotransferase, EC 2.6.1.1, 2.6.1.5, 2.6.1.57, 2.6.1.9
   2-oxoglutarate + L-tyrosine zwitterion ⇌ 3-(4-hydroxyphenyl)pyruvate + L-glutamate  (intracellular)
   Genes: ABLL_1145 or ABLL_2603

2. L-Tyrosine:oxygen oxidoreductase (deaminating), EC 1.4.3.2
   H(+) + H2O + dioxygen + L-tyrosine zwitterion ⇌ H(+) + NH4(+) + 3-(4-hydroxyphenyl)pyruvate + hydrogen peroxide  (intracellular)
   Genes: ABLL_1145 or ABLL_2603

3. L-tyrosine:pyruvate aminotransferase, EC 2.6.1.58
   pyruvate + L-tyrosine zwitterion ⇌ 3-(4-hydroxyphenyl)pyruvate + L-alanine zwitterion  (intracellular)
   Genes: ABLL_1145 or ABLL_2603

Genes: ABLL_1145, ABLL_2603

Subsystem: Tyrosine metabolism